AGORA2 Staphylococcus aureus M0270: Peptide metabolism
Organism: Staphylococcus aureus M0270
18 reactions and 3 genes.

1. Hydrolysis of L-alanyl-L-aspartate (ALAASP1c), EC 3.4.11.23
   L-alanyl-L-aspartate + Water ⇌ L-alanine + L-aspartate  (cytosol)
   Genes: B957_RS17475 or B957_RS12010 or B957_RS15590

2. Hydrolysis of L-alanyl-L-glutamine (ALAGLN1c), EC 3.4.11.23
   L-alanyl-L-glutamine + Water ⇌ L-alanine + L-glutamine  (cytosol)
   Genes: B957_RS17475 or B957_RS12010 or B957_RS15590

3. Hydrolysis of L-alanyl-L-glutamate (ALAGLU1c), EC 3.4.11.23
   L-alanyl-L-glutamate + Water ⇌ L-alanine + L-glutamate  (cytosol)
   Genes: B957_RS17475 or B957_RS12010 or B957_RS15590

4. Hydrolysis of L-alanylglycine (ALAGLY1c), EC 3.4.11.23
   L-alanylglycine + Water ⇌ L-alanine + Glycine  (cytosol)
   Genes: B957_RS17475 or B957_RS12010 or B957_RS15590

5. Hydrolysis of L-alanyl-L-histidine (ALAHIS1c), EC 3.4.11.23
   L-alanyl-L-histidine + Water ⇌ L-alanine + L-histidine  (cytosol)
   Genes: B957_RS17475 or B957_RS12010 or B957_RS15590

6. Hydrolysis of L-alanyl-L-leucine (ALALEU1c), EC 3.4.11.23
   L-alanyl-L-leucine + Water ⇌ L-alanine + L-leucine  (cytosol)
   Genes: B957_RS17475 or B957_RS12010 or B957_RS15590

7. Hydrolysis of L-alanyl-L-threonine (ALATHR1c), EC 3.4.11.23
   L-alanyl-L-threonine + Water ⇌ L-alanine + L-threonine  (cytosol)
   Genes: B957_RS17475 or B957_RS12010 or B957_RS15590

8. Hydrolysis of L-methionyl-L-alanine (METALA1c), EC 3.4.11.23
   Water + L-methionyl-L-alanine ⇌ L-alanine + L-methionine  (cytosol)
   Genes: B957_RS17475 or B957_RS12010 or B957_RS15590

9. Hydrolysis of Glycyl-L-methionine (GLYMET1c), EC 3.4.11.23
   Glycyl-L-methionine + Water ⇌ Glycine + L-methionine  (cytosol)
   Genes: B957_RS17475 or B957_RS12010 or B957_RS15590

10. Hydrolysis of Glycyl-L-asparagine (GLYASN1c), EC 3.4.11.23
   Glycyl-L-asparagine + Water ⇌ L-asparagine + Glycine  (cytosol)
   Genes: B957_RS17475 or B957_RS12010 or B957_RS15590

11. Hydrolysis of Glycyl-L-aspartate (GLYASP1c), EC 3.4.11.23
   Glycyl-L-aspartate + Water ⇌ L-aspartate + Glycine  (cytosol)
   Genes: B957_RS17475 or B957_RS12010 or B957_RS15590

12. Hydrolysis of Glycyl-L-glutamine (GLYGLN1c), EC 3.4.11.23
   Glycyl-L-glutamine + Water ⇌ L-glutamine + Glycine  (cytosol)
   Genes: B957_RS17475 or B957_RS12010 or B957_RS15590

13. Hydrolysis of Glycyl-L-glutamate (GLYGLU1c), EC 3.4.11.23
   Glycyl-L-glutamate + Water ⇌ L-glutamate + Glycine  (cytosol)
   Genes: B957_RS17475 or B957_RS12010 or B957_RS15590

14. Hydrolysis of Glycylleucine (GLYLEUHYDROc), EC 3.4.11.2
   Glycylleucine + Water ⇌ Glycine + L-leucine  (cytosol)
   Genes: B957_RS17475 or B957_RS12010 or B957_RS15590

15. Hydrolysis of Glycylphenylalanine (GLYPHEHYc), EC 3.4.11.2
   Glycylphenylalanine + Water ⇌ Glycine + L-phenylalanine  (cytosol)
   Genes: B957_RS17475 or B957_RS12010 or B957_RS15590

16. Hydrolysis of Prolylglycine (GLYPROPRO1c), EC 3.4.13.18
   Glycylproline + Water ⇌ Glycine + L-proline  (cytosol)
   Genes: B957_RS17475 or B957_RS12010 or B957_RS15590

17. Hydrolysis of Glycyl-L-tyrosine (GLYTYR1c), EC 3.4.11.23
   Glycyl-L-tyrosine + Water ⇌ Glycine + L-tyrosine  (cytosol)
   Genes: B957_RS17475 or B957_RS12010 or B957_RS15590

18. Gly-Cys aminopeptidase (AMPTASEGC)
   Gly-Cys + Water → L-cysteine + Glycine  (cytosol)
   Genes: B957_RS17475 or B957_RS12010 or B957_RS15590